One subsystem of modelPP_Amylase (edkerk/pcSecYeastSpecies), a genome-scale metabolic model of Komagataella phaffii GS115: 6212 reactions and 186 genes (part 22 of 29).
The model file names no subsystems; reactions are grouped by the subsystem or pathway that their identifiers have in BiGG, VMH, KEGG or MetaCyc, so a group may be only a fragment of its pathway.

4593. export PAS_chr4_0302 subunit from n
   PAS_chr4_0302_subunit [nucleus] -> PAS_chr4_0302_subunit [cytoplasm]

4594. Importing PAS_chr4_0311 into m
   PAS_chr4_0311_peptide [cytoplasm] -> PAS_chr4_0311_peptide [mitochondrion]

4595. export PAS_chr4_0311 subunit from m
   PAS_chr4_0311_subunit [mitochondrion] -> PAS_chr4_0311_subunit [cytoplasm]

4596. Importing PAS_chr4_0323 into n
   PAS_chr4_0323_peptide [cytoplasm] -> PAS_chr4_0323_peptide [nucleus]

4597. export PAS_chr4_0323 subunit from n
   PAS_chr4_0323_subunit [nucleus] -> PAS_chr4_0323_subunit [cytoplasm]

4598. Importing PAS_chr4_0337 into vm
   PAS_chr4_0337_peptide [cytoplasm] -> PAS_chr4_0337_peptide [vacuolar membrane]

4599. export PAS_chr4_0337 subunit from vm
   PAS_chr4_0337_subunit [vacuolar membrane] -> PAS_chr4_0337_subunit [cytoplasm]

4600. PAS_chr4_0342 Signal peptidase
   H2O [cytoplasm] + PAS_chr4_0342_translocate_3 [cytoplasm] -> PAS_chr4_0342 [endoplasmic reticulum] + PAS_chr4_0342_sp [endoplasmic reticulum]

4601. PAS_chr4_0342_export sp to cytosol
   PAS_chr4_0342_sp [endoplasmic reticulum] -> PAS_chr4_0342_sp [cytoplasm]

4602. PAS_chr4_0342_M9_Survaliancecplx formation of misfoled protein_Yos9p_Hrd1p_Hrd3p
   8 Ubiquitin_for_Transfer [cytoplasm] + PAS_chr4_0342_M9_misf_G5 [endoplasmic reticulum] -> 8 Ubiquitin [cytoplasm] + PAS_chr4_0342_M9_misf_G6 [cytoplasm]

4603. PAS chr4 0342 M9 ERAD sec Dsk2p Rad23p Png1p Uba1p complex
   PAS_chr4_0342_M9_misf_G6 [cytoplasm] -> 16 N-Acetyl-D-glucosamine 1-phosphate [cytoplasm] + 56 D-Mannose [endoplasmic reticulum] + PAS_chr4_0342_misfolding [cytoplasm]

4604. PAS_chr4_0342_M8_COPII_common_ERGLA_Sec12p_Sar1p_Sec23p_Sec24p_Erv29p COPII formation
   PAS_chr4_0342_M8_COP_coated [endoplasmic reticulum] -> PAS_chr4_0342_M8_COP_coated [cytoplasm]

4605. PAS_chr4_0342_M8_COPII_common_ERGLA_Ypt1p_Uso1p_bug1p_Bet3p_Bet5p_Trs20p_Trs23p_Trs31p_Trs33p COPII fusion
   H2O [cytoplasm] + GTP [cytoplasm] + PAS_chr4_0342_M8_COP_coated [cytoplasm] -> H+ [cytoplasm] + Phosphate [cytoplasm] + GDP [cytoplasm] + PAS_chr4_0342_M8 [Golgi]

4606. PAS chr4 0342 M8 GNG G4 mature LDSV Arf1p Sec3p Sec5p Sec6p Sec8p Sec10p Sec15p Exo70p Exo84p Sec4p Chc1p Clc1p
   H2O [cytoplasm] + GTP [cytoplasm] + PAS_chr4_0342_M8_GNG_G4_mature [Golgi] -> H+ [cytoplasm] + Phosphate [cytoplasm] + GDP [cytoplasm] + PAS_chr4_0342_folding [cell envelope]

4607. TREHe_no_1_fwd_complex_formation
   PAS_chr4_0342_folding [cell envelope] -> TREHe_no_1_fwd_complex [cytoplasm]

4608. PAS_chr4_0347_Post_translation_PSTA_sec_BIP_NEFS_complex
   10 H2O [cytoplasm] + 10 ATP [cytoplasm] + PAS_chr4_0347_translocate_3 [cytoplasm] -> 10 H+ [cytoplasm] + 10 Phosphate [cytoplasm] + 10 ADP [cytoplasm] + PAS_chr4_0347 [endoplasmic reticulum]

4609. PAS_chr4_0347_Signal peptidase
   H2O [cytoplasm] + PAS_chr4_0347_translocate_3 [cytoplasm] -> PAS_chr4_0347 [endoplasmic reticulum] + PAS_chr4_0347_sp [endoplasmic reticulum]

4610. PAS_chr4_0347_export sp to cytosol
   PAS_chr4_0347_sp [endoplasmic reticulum] -> PAS_chr4_0347_sp [cytoplasm]

4611. PAS_chr4_0347_Survaliancecplx formation of misfoled protein_Yos9p_Hrd1p_Hrd3p
   8 Ubiquitin_for_Transfer [cytoplasm] + PAS_chr4_0347_misf_G5 [endoplasmic reticulum] -> 8 Ubiquitin [cytoplasm] + PAS_chr4_0347_misf_G6 [cytoplasm]

4612. PAS_chr4_0347_COPII_common_ERGLA_Sec12p_Sar1p_Sec23p_Sec24p_Erv29p COPII formation
   PAS_chr4_0347_COP_coated [endoplasmic reticulum] -> PAS_chr4_0347_COP_coated [cytoplasm]

4613. PAS_chr4_0347_COPII_common_ERGLA_Ypt1p_Uso1p_Bet3p_Bet5p_Trs20p_Trs23p_Trs31p_Trs33p COPII fusion
   H2O [cytoplasm] + GTP [cytoplasm] + PAS_chr4_0347_COP_coated [cytoplasm] -> H+ [cytoplasm] + Phosphate [cytoplasm] + GDP [cytoplasm] + PAS_chr4_0347 [Golgi]

4614. PAS chr4 0347 mature transportFromGolgiToOthercompartment
   PAS_chr4_0347_mature [Golgi] -> PAS_chr4_0347_folding [mitochondrion]

4615. ATP2tp_H_no_1_fwd_complex_formation
   PAS_chr4_0347_folding [mitochondrion] -> ATP2tp_H_no_1_fwd_complex [cytoplasm]

4616. ATPtp_H_no_1_fwd_complex_formation
   PAS_chr4_0347_folding [mitochondrion] -> ATPtp_H_no_1_fwd_complex [cytoplasm]

4617. PAS_chr4_0355_Post_translation_PSTA_sec_BIP_NEFS_complex
   5 H2O [cytoplasm] + 5 ATP [cytoplasm] + PAS_chr4_0355_translocate_3 [cytoplasm] -> 5 H+ [cytoplasm] + 5 Phosphate [cytoplasm] + 5 ADP [cytoplasm] + PAS_chr4_0355 [endoplasmic reticulum]

4618. PAS_chr4_0355_Signal peptidase
   H2O [cytoplasm] + PAS_chr4_0355_translocate_3 [cytoplasm] -> PAS_chr4_0355 [endoplasmic reticulum] + PAS_chr4_0355_sp [endoplasmic reticulum]

4619. PAS_chr4_0355_export sp to cytosol
   PAS_chr4_0355_sp [endoplasmic reticulum] -> PAS_chr4_0355_sp [cytoplasm]

4620. PAS_chr4_0355_DSB_Survaliancecplx formation of misfoled protein_Yos9p_Hrd1p_Hrd3p
   8 Ubiquitin_for_Transfer [cytoplasm] + PAS_chr4_0355_DSB_misf_G5 [endoplasmic reticulum] -> 8 Ubiquitin [cytoplasm] + PAS_chr4_0355_DSB_misf_G6 [cytoplasm]

4621. PAS_chr4_0355_DSB_COPII_common_ERGLA_Sec12p_Sar1p_Sec23p_Sec24p_Erv29p COPII formation
   PAS_chr4_0355_DSB_COP_coated [endoplasmic reticulum] -> PAS_chr4_0355_DSB_COP_coated [cytoplasm]

4622. PAS_chr4_0355_DSB_COPII_common_ERGLA_Ypt1p_Uso1p_Bet3p_Bet5p_Trs20p_Trs23p_Trs31p_Trs33p COPII fusion
   H2O [cytoplasm] + GTP [cytoplasm] + PAS_chr4_0355_DSB_COP_coated [cytoplasm] -> H+ [cytoplasm] + Phosphate [cytoplasm] + GDP [cytoplasm] + PAS_chr4_0355_DSB [Golgi]

4623. PAS chr4 0355 DSB mature transportFromGolgiToOthercompartment
   PAS_chr4_0355_DSB_mature [Golgi] -> PAS_chr4_0355_folding [mitochondrion]

4624. PAS_chr4_0368_Post_translation_PSTA_sec_BIP_NEFS_complex
   8 H2O [cytoplasm] + 8 ATP [cytoplasm] + PAS_chr4_0368_translocate_3 [cytoplasm] -> 8 H+ [cytoplasm] + 8 Phosphate [cytoplasm] + 8 ADP [cytoplasm] + PAS_chr4_0368 [endoplasmic reticulum]

4625. PAS_chr4_0368_Signal peptidase
   H2O [cytoplasm] + PAS_chr4_0368_translocate_3 [cytoplasm] -> PAS_chr4_0368 [endoplasmic reticulum] + PAS_chr4_0368_sp [endoplasmic reticulum]

4626. PAS_chr4_0368_export sp to cytosol
   PAS_chr4_0368_sp [endoplasmic reticulum] -> PAS_chr4_0368_sp [cytoplasm]

4627. PAS_chr4_0368_ERADM_sec_Sbh1p_Sss1p_Ssh1p_Cdc48p_Ubx2p_Ufd1p_Npl4p_complex
   8 Ubiquitin_for_Transfer [cytoplasm] + PAS_chr4_0368_misf_G5 [endoplasmic reticulum] -> 8 Ubiquitin [cytoplasm] + PAS_chr4_0368_misf_G6 [cytoplasm]

4628. PAS_chr4_0368_COPII_common_ERGLA_Sec12p_Sar1p_Sec23p_Sec24p_Erv29p COPII formation
   PAS_chr4_0368_COP_coated [endoplasmic reticulum] -> PAS_chr4_0368_COP_coated [cytoplasm]

4629. PAS_chr4_0368_COPII_common_ERGLA_Ypt1p_Uso1p_bug1p_Bet3p_Bet5p_Trs20p_Trs23p_Trs31p_Trs33p COPII fusion
   H2O [cytoplasm] + GTP [cytoplasm] + PAS_chr4_0368_COP_coated [cytoplasm] -> H+ [cytoplasm] + Phosphate [cytoplasm] + GDP [cytoplasm] + PAS_chr4_0368 [Golgi]

4630. PAS chr4 0368 mature GLER COPI formation Arf1p Gea2p Rer1p Erd2p Cop1p Sec26p Sec27p Sec21p Ret2p Sec28p Ret3p
   2 H2O [cytoplasm] + 2 GTP [cytoplasm] + PAS_chr4_0368_mature [Golgi] -> 2 H+ [cytoplasm] + 2 Phosphate [cytoplasm] + 2 GDP [cytoplasm] + PAS_chr4_0368_mature_COPI_G1 [cytoplasm]

4631. PAS chr4 0368 mature GLER COPI uncoating and fission Rer1p Ret2p Cop1p Sec27p Sec21p Bet1p
   PAS_chr4_0368_mature_COPI_G1 [cytoplasm] -> PAS_chr4_0368_mature [endoplasmic reticulum]

4632. PAS_chr4_0368_mature_GLER3_final demand
   PAS_chr4_0368_mature [endoplasmic reticulum] -> PAS_chr4_0368_folding [endoplasmic reticulum membrane]

4633. HACD1x_no_1_fwd_complex_formation
   PAS_chr4_0368_folding [endoplasmic reticulum membrane] -> HACD1x_no_1_fwd_complex [cytoplasm]

4634. HACD2x_no_1_fwd_complex_formation
   PAS_chr4_0368_folding [endoplasmic reticulum membrane] -> HACD2x_no_1_fwd_complex [cytoplasm]

4635. HACD3x_no_1_fwd_complex_formation
   PAS_chr4_0368_folding [endoplasmic reticulum membrane] -> HACD3x_no_1_fwd_complex [cytoplasm]

4636. HACDp20_no_1_fwd_complex_formation
   PAS_chr4_0368_folding [endoplasmic reticulum membrane] -> HACDp20_no_1_fwd_complex [cytoplasm]

4637. HACDp22_no_1_fwd_complex_formation
   PAS_chr4_0368_folding [endoplasmic reticulum membrane] -> HACDp22_no_1_fwd_complex [cytoplasm]

4638. HACDp24_no_1_fwd_complex_formation
   PAS_chr4_0368_folding [endoplasmic reticulum membrane] -> HACDp24_no_1_fwd_complex [cytoplasm]

4639. HACD10p_no_1_fwd_complex_formation
   PAS_chr4_0368_folding [endoplasmic reticulum membrane] -> HACD10p_no_1_fwd_complex [cytoplasm]

4640. HACD10p_no_1_rvs_complex_formation
   PAS_chr4_0368_folding [endoplasmic reticulum membrane] -> HACD10p_no_1_rvs_complex [cytoplasm]

4641. HACD4p_no_1_fwd_complex_formation
   PAS_chr4_0368_folding [endoplasmic reticulum membrane] -> HACD4p_no_1_fwd_complex [cytoplasm]

4642. HACD4p_no_1_rvs_complex_formation
   PAS_chr4_0368_folding [endoplasmic reticulum membrane] -> HACD4p_no_1_rvs_complex [cytoplasm]

4643. HACD5p_no_1_fwd_complex_formation
   PAS_chr4_0368_folding [endoplasmic reticulum membrane] -> HACD5p_no_1_fwd_complex [cytoplasm]

4644. HACD5p_no_1_rvs_complex_formation
   PAS_chr4_0368_folding [endoplasmic reticulum membrane] -> HACD5p_no_1_rvs_complex [cytoplasm]

4645. HACD6p_no_1_fwd_complex_formation
   PAS_chr4_0368_folding [endoplasmic reticulum membrane] -> HACD6p_no_1_fwd_complex [cytoplasm]

4646. HACD6p_no_1_rvs_complex_formation
   PAS_chr4_0368_folding [endoplasmic reticulum membrane] -> HACD6p_no_1_rvs_complex [cytoplasm]

4647. HACD7p_no_1_fwd_complex_formation
   PAS_chr4_0368_folding [endoplasmic reticulum membrane] -> HACD7p_no_1_fwd_complex [cytoplasm]

4648. HACD7p_no_1_rvs_complex_formation
   PAS_chr4_0368_folding [endoplasmic reticulum membrane] -> HACD7p_no_1_rvs_complex [cytoplasm]

4649. HACD8p_no_1_fwd_complex_formation
   PAS_chr4_0368_folding [endoplasmic reticulum membrane] -> HACD8p_no_1_fwd_complex [cytoplasm]

4650. HACD8p_no_1_rvs_complex_formation
   PAS_chr4_0368_folding [endoplasmic reticulum membrane] -> HACD8p_no_1_rvs_complex [cytoplasm]

4651. FAE2_14_no_1_fwd_complex_formation
   PAS_chr4_0368_folding [endoplasmic reticulum membrane] -> FAE2_14_no_1_fwd_complex [cytoplasm]

4652. FAE2_16_no_1_fwd_complex_formation
   PAS_chr4_0368_folding [endoplasmic reticulum membrane] -> FAE2_16_no_1_fwd_complex [cytoplasm]

4653. FAE2_18_no_1_fwd_complex_formation
   PAS_chr4_0368_folding [endoplasmic reticulum membrane] -> FAE2_18_no_1_fwd_complex [cytoplasm]

4654. FAE2_20_no_1_fwd_complex_formation
   PAS_chr4_0368_folding [endoplasmic reticulum membrane] -> FAE2_20_no_1_fwd_complex [cytoplasm]

4655. FAE2_22_no_1_fwd_complex_formation
   PAS_chr4_0368_folding [endoplasmic reticulum membrane] -> FAE2_22_no_1_fwd_complex [cytoplasm]

4656. FAE2_24_no_1_fwd_complex_formation
   PAS_chr4_0368_folding [endoplasmic reticulum membrane] -> FAE2_24_no_1_fwd_complex [cytoplasm]

4657. FAE2_26_no_1_fwd_complex_formation
   PAS_chr4_0368_folding [endoplasmic reticulum membrane] -> FAE2_26_no_1_fwd_complex [cytoplasm]

4658. PAS_chr4_0398_Post_translation_PSTA_sec_BIP_NEFS_complex
   7 H2O [cytoplasm] + 7 ATP [cytoplasm] + PAS_chr4_0398_translocate_3 [cytoplasm] -> 7 H+ [cytoplasm] + 7 Phosphate [cytoplasm] + 7 ADP [cytoplasm] + PAS_chr4_0398 [endoplasmic reticulum]

4659. PAS_chr4_0398_Signal peptidase
   H2O [cytoplasm] + PAS_chr4_0398_translocate_3 [cytoplasm] -> PAS_chr4_0398 [endoplasmic reticulum] + PAS_chr4_0398_sp [endoplasmic reticulum]

4660. PAS_chr4_0398_export sp to cytosol
   PAS_chr4_0398_sp [endoplasmic reticulum] -> PAS_chr4_0398_sp [cytoplasm]

4661. PAS_chr4_0398_Survaliancecplx formation of misfoled protein_Yos9p_Hrd1p_Hrd3p
   8 Ubiquitin_for_Transfer [cytoplasm] + PAS_chr4_0398_misf_G5 [endoplasmic reticulum] -> 8 Ubiquitin [cytoplasm] + PAS_chr4_0398_misf_G6 [cytoplasm]

4662. PAS_chr4_0398_COPII_common_ERGLA_Sec12p_Sar1p_Sec23p_Sec24p_Erv29p COPII formation
   PAS_chr4_0398_COP_coated [endoplasmic reticulum] -> PAS_chr4_0398_COP_coated [cytoplasm]

4663. PAS_chr4_0398_COPII_common_ERGLA_Ypt1p_Uso1p_Bet3p_Bet5p_Trs20p_Trs23p_Trs31p_Trs33p COPII fusion
   H2O [cytoplasm] + GTP [cytoplasm] + PAS_chr4_0398_COP_coated [cytoplasm] -> H+ [cytoplasm] + Phosphate [cytoplasm] + GDP [cytoplasm] + PAS_chr4_0398 [Golgi]

4664. PAS chr4 0398 mature transportFromGolgiToOthercompartment
   PAS_chr4_0398_mature [Golgi] -> PAS_chr4_0398_folding [cytoplasm]

4665. Importing PAS_chr4_0416 into m
   PAS_chr4_0416_peptide [cytoplasm] -> PAS_chr4_0416_peptide [mitochondrion]

4666. export PAS_chr4_0416 subunit from m
   PAS_chr4_0416_subunit [mitochondrion] -> PAS_chr4_0416_subunit [cytoplasm]

4667. Importing PAS_chr4_0419 into n
   PAS_chr4_0419_peptide [cytoplasm] -> PAS_chr4_0419_peptide [nucleus]

4668. export PAS_chr4_0419 subunit from n
   PAS_chr4_0419_subunit [nucleus] -> PAS_chr4_0419_subunit [cytoplasm]

4669. PAS_chr4_0422_Post_translation_PSTA_sec_BIP_NEFS_complex
   2 H2O [cytoplasm] + 2 ATP [cytoplasm] + PAS_chr4_0422_translocate_3 [cytoplasm] -> 2 H+ [cytoplasm] + 2 Phosphate [cytoplasm] + 2 ADP [cytoplasm] + PAS_chr4_0422 [endoplasmic reticulum]

4670. PAS_chr4_0422_Signal peptidase
   H2O [cytoplasm] + PAS_chr4_0422_translocate_3 [cytoplasm] -> PAS_chr4_0422 [endoplasmic reticulum] + PAS_chr4_0422_sp [endoplasmic reticulum]

4671. PAS_chr4_0422_export sp to cytosol
   PAS_chr4_0422_sp [endoplasmic reticulum] -> PAS_chr4_0422_sp [cytoplasm]

4672. PAS_chr4_0422_DSB_M9_Survaliancecplx formation of misfoled protein_Yos9p_Hrd1p_Hrd3p
   8 Ubiquitin_for_Transfer [cytoplasm] + PAS_chr4_0422_DSB_M9_misf_G5 [endoplasmic reticulum] -> 8 Ubiquitin [cytoplasm] + PAS_chr4_0422_DSB_M9_misf_G6 [cytoplasm]

4673. PAS chr4 0422 DSB M9 ERAD sec Dsk2p Rad23p Png1p Uba1p complex
   PAS_chr4_0422_DSB_M9_misf_G6 [cytoplasm] -> 2 N-Acetyl-D-glucosamine 1-phosphate [cytoplasm] + 7 D-Mannose [endoplasmic reticulum] + PAS_chr4_0422_misfolding [cytoplasm]

4674. PAS_chr4_0422_DSB_M8_COPII_common_ERGLA_Sec12p_Sar1p_Sec23p_Sec24p_Erv29p COPII formation
   PAS_chr4_0422_DSB_M8_COP_coated [endoplasmic reticulum] -> PAS_chr4_0422_DSB_M8_COP_coated [cytoplasm]

4675. PAS_chr4_0422_DSB_M8_COPII_common_ERGLA_Ypt1p_Uso1p_Bet3p_Bet5p_Trs20p_Trs23p_Trs31p_Trs33p COPII fusion
   H2O [cytoplasm] + GTP [cytoplasm] + PAS_chr4_0422_DSB_M8_COP_coated [cytoplasm] -> H+ [cytoplasm] + Phosphate [cytoplasm] + GDP [cytoplasm] + PAS_chr4_0422_DSB_M8 [Golgi]

4676. PAS chr4 0422 DSB M8 GNG G4 mature transportFromGolgiToOthercompartment
   PAS_chr4_0422_DSB_M8_GNG_G4_mature [Golgi] -> PAS_chr4_0422_folding [cytoplasm]

4677. PAS_chr4_0439_Post_translation_PSTA_sec_BIP_NEFS_complex
   17 H2O [cytoplasm] + 17 ATP [cytoplasm] + PAS_chr4_0439_translocate_3 [cytoplasm] -> 17 H+ [cytoplasm] + 17 Phosphate [cytoplasm] + 17 ADP [cytoplasm] + PAS_chr4_0439 [endoplasmic reticulum]

4678. PAS_chr4_0439_Signal peptidase
   H2O [cytoplasm] + PAS_chr4_0439_translocate_3 [cytoplasm] -> PAS_chr4_0439 [endoplasmic reticulum] + PAS_chr4_0439_sp [endoplasmic reticulum]

4679. PAS_chr4_0439_export sp to cytosol
   PAS_chr4_0439_sp [endoplasmic reticulum] -> PAS_chr4_0439_sp [cytoplasm]

4680. PAS_chr4_0439_OG_M1_Survaliancecplx formation of misfoled protein_Yos9p_Hrd1p_Hrd3p
   8 Ubiquitin_for_Transfer [cytoplasm] + PAS_chr4_0439_OG_M1_misf_G5 [endoplasmic reticulum] -> 8 Ubiquitin [cytoplasm] + PAS_chr4_0439_OG_M1_misf_G6 [cytoplasm]

4681. PAS chr4 0439 OG M1 ERAD sec Dsk2p Rad23p Png1p Uba1p complex
   PAS_chr4_0439_OG_M1_misf_G6 [cytoplasm] -> 2 D-Mannose [endoplasmic reticulum] + PAS_chr4_0439_misfolding [cytoplasm]

4682. PAS_chr4_0439_OG_M1_COPII_common_ERGLA_Sec12p_Sar1p_Sec23p_Sec24p_Erv29p COPII formation
   PAS_chr4_0439_OG_M1_COP_coated [endoplasmic reticulum] -> PAS_chr4_0439_OG_M1_COP_coated [cytoplasm]

4683. PAS_chr4_0439_OG_M1_COPII_common_ERGLA_Ypt1p_Uso1p_bug1p_Bet3p_Bet5p_Trs20p_Trs23p_Trs31p_Trs33p COPII fusion
   H2O [cytoplasm] + GTP [cytoplasm] + PAS_chr4_0439_OG_M1_COP_coated [cytoplasm] -> H+ [cytoplasm] + Phosphate [cytoplasm] + GDP [cytoplasm] + PAS_chr4_0439_OG_M1 [Golgi]

4684. PAS chr4 0439 OG M1 GOG G1 mature LDSV Arf1p Sec3p Sec5p Sec6p Sec8p Sec10p Sec15p Exo70p Exo84p Sec4p Chc1p Clc1p
   H2O [cytoplasm] + GTP [cytoplasm] + PAS_chr4_0439_OG_M1_GOG_G1_mature [Golgi] -> H+ [cytoplasm] + Phosphate [cytoplasm] + GDP [cytoplasm] + PAS_chr4_0439_folding [cell envelope]

4685. UREAt_no_4_fwd_complex_formation
   PAS_chr4_0439_folding [cell envelope] -> UREAt_no_4_fwd_complex [cytoplasm]

4686. Importing PAS_chr4_0449 into m
   PAS_chr4_0449_peptide [cytoplasm] -> PAS_chr4_0449_peptide [mitochondrion]

4687. export PAS_chr4_0449 subunit from m
   PAS_chr4_0449_subunit [mitochondrion] -> PAS_chr4_0449_subunit [cytoplasm]

4688. PAS_chr4_0450 Signal peptidase
   H2O [cytoplasm] + PAS_chr4_0450_translocate_3 [cytoplasm] -> PAS_chr4_0450 [endoplasmic reticulum] + PAS_chr4_0450_sp [endoplasmic reticulum]

4689. PAS_chr4_0450_export sp to cytosol
   PAS_chr4_0450_sp [endoplasmic reticulum] -> PAS_chr4_0450_sp [cytoplasm]

4690. PAS chr4 0450 M9 ERADM sec Sbh1p Sss1p Ssh1p Cdc48p Ubx2p Ufd1p Npl4p complex
   8 Ubiquitin_for_Transfer [cytoplasm] + PAS_chr4_0450_M9_misf_G5 [endoplasmic reticulum] -> 8 Ubiquitin [cytoplasm] + PAS_chr4_0450_M9_misf_G6 [cytoplasm]

4691. PAS chr4 0450 M9 ERAD sec Dsk2p Rad23p Png1p Uba1p complex
   PAS_chr4_0450_M9_misf_G6 [cytoplasm] -> 2 N-Acetyl-D-glucosamine 1-phosphate [cytoplasm] + 7 D-Mannose [endoplasmic reticulum] + PAS_chr4_0450_misfolding [cytoplasm]

4692. PAS_chr4_0450_M8_COPII_common_ERGLA_Sec12p_Sar1p_Sec23p_Sec24p_Erv29p COPII formation
   PAS_chr4_0450_M8_COP_coated [endoplasmic reticulum] -> PAS_chr4_0450_M8_COP_coated [cytoplasm]

4693. PAS_chr4_0450_M8_COPII_common_ERGLA_Ypt1p_Uso1p_bug1p_Bet3p_Bet5p_Trs20p_Trs23p_Trs31p_Trs33p COPII fusion
   H2O [cytoplasm] + GTP [cytoplasm] + PAS_chr4_0450_M8_COP_coated [cytoplasm] -> H+ [cytoplasm] + Phosphate [cytoplasm] + GDP [cytoplasm] + PAS_chr4_0450_M8 [Golgi]

4694. PAS chr4 0450 M8 GNG G4 mature GLER COPI formation Arf1p Gea2p Rer1p Erd2p Cop1p Sec26p Sec27p Sec21p Ret2p Sec28p Ret3p
   2 H2O [cytoplasm] + 2 GTP [cytoplasm] + PAS_chr4_0450_M8_GNG_G4_mature [Golgi] -> 2 H+ [cytoplasm] + 2 Phosphate [cytoplasm] + 2 GDP [cytoplasm] + PAS_chr4_0450_M8_GNG_G4_mature_COPI_G1 [cytoplasm]

4695. PAS chr4 0450 M8 GNG G4 mature GLER COPI uncoating and fission Rer1p Ret2p Cop1p Sec27p Sec21p Bet1p
   PAS_chr4_0450_M8_GNG_G4_mature_COPI_G1 [cytoplasm] -> PAS_chr4_0450_mature [endoplasmic reticulum]

4696. PAS_chr4_0450_M8_GNG_G4_mature_GLER3_final demand
   PAS_chr4_0450_mature [endoplasmic reticulum] -> PAS_chr4_0450_folding [endoplasmic reticulum membrane]

4697. BMTer_no_12_fwd_complex_formation
   PAS_chr4_0450_folding [endoplasmic reticulum membrane] -> BMTer_no_12_fwd_complex [cytoplasm]

4698. GPIMTer_no_11_fwd_complex_formation
   PAS_chr4_0450_folding [endoplasmic reticulum membrane] -> GPIMTer_no_11_fwd_complex [cytoplasm]

4699. H5MTer_no_11_fwd_complex_formation
   PAS_chr4_0450_folding [endoplasmic reticulum membrane] -> H5MTer_no_11_fwd_complex [cytoplasm]

4700. H6MTer_no_12_fwd_complex_formation
   PAS_chr4_0450_folding [endoplasmic reticulum membrane] -> H6MTer_no_12_fwd_complex [cytoplasm]

4701. H6MTer_no_12_rvs_complex_formation
   PAS_chr4_0450_folding [endoplasmic reticulum membrane] -> H6MTer_no_12_rvs_complex [cytoplasm]

4702. PAS_chr4_0451_Post_translation_PSTA_sec_BIP_NEFS_complex
   16 H2O [cytoplasm] + 16 ATP [cytoplasm] + PAS_chr4_0451_translocate_3 [cytoplasm] -> 16 H+ [cytoplasm] + 16 Phosphate [cytoplasm] + 16 ADP [cytoplasm] + PAS_chr4_0451 [endoplasmic reticulum]

4703. PAS_chr4_0451_Signal peptidase
   H2O [cytoplasm] + PAS_chr4_0451_translocate_3 [cytoplasm] -> PAS_chr4_0451 [endoplasmic reticulum] + PAS_chr4_0451_sp [endoplasmic reticulum]

4704. PAS_chr4_0451_export sp to cytosol
   PAS_chr4_0451_sp [endoplasmic reticulum] -> PAS_chr4_0451_sp [cytoplasm]

4705. PAS chr4 0451 M9 ERADM sec Sbh1p Sss1p Ssh1p Cdc48p Ubx2p Ufd1p Npl4p complex
   8 Ubiquitin_for_Transfer [cytoplasm] + PAS_chr4_0451_M9_misf_G5 [endoplasmic reticulum] -> 8 Ubiquitin [cytoplasm] + PAS_chr4_0451_M9_misf_G6 [cytoplasm]

4706. PAS chr4 0451 M9 ERAD sec Dsk2p Rad23p Png1p Uba1p complex
   PAS_chr4_0451_M9_misf_G6 [cytoplasm] -> 2 N-Acetyl-D-glucosamine 1-phosphate [cytoplasm] + 7 D-Mannose [endoplasmic reticulum] + PAS_chr4_0451_misfolding [cytoplasm]

4707. PAS_chr4_0451_M8_COPII_common_ERGLA_Sec12p_Sar1p_Sec23p_Sec24p_Erv29p COPII formation
   PAS_chr4_0451_M8_COP_coated [endoplasmic reticulum] -> PAS_chr4_0451_M8_COP_coated [cytoplasm]

4708. PAS_chr4_0451_M8_COPII_common_ERGLA_Ypt1p_Uso1p_bug1p_Bet3p_Bet5p_Trs20p_Trs23p_Trs31p_Trs33p COPII fusion
   H2O [cytoplasm] + GTP [cytoplasm] + PAS_chr4_0451_M8_COP_coated [cytoplasm] -> H+ [cytoplasm] + Phosphate [cytoplasm] + GDP [cytoplasm] + PAS_chr4_0451_M8 [Golgi]

4709. PAS chr4 0451 M8 GNG G4 mature GLER COPI formation Arf1p Gea2p Rer1p Erd2p Cop1p Sec26p Sec27p Sec21p Ret2p Sec28p Ret3p
   2 H2O [cytoplasm] + 2 GTP [cytoplasm] + PAS_chr4_0451_M8_GNG_G4_mature [Golgi] -> 2 H+ [cytoplasm] + 2 Phosphate [cytoplasm] + 2 GDP [cytoplasm] + PAS_chr4_0451_M8_GNG_G4_mature_COPI_G1 [cytoplasm]

4710. PAS chr4 0451 M8 GNG G4 mature GLER COPI uncoating and fission Rer1p Ret2p Cop1p Sec27p Sec21p Bet1p
   PAS_chr4_0451_M8_GNG_G4_mature_COPI_G1 [cytoplasm] -> PAS_chr4_0451_mature [endoplasmic reticulum]

4711. PAS_chr4_0451_M8_GNG_G4_mature_GLER3_final demand
   PAS_chr4_0451_mature [endoplasmic reticulum] -> PAS_chr4_0451_folding [endoplasmic reticulum membrane]

4712. BMTer_no_10_fwd_complex_formation
   PAS_chr4_0451_folding [endoplasmic reticulum membrane] -> BMTer_no_10_fwd_complex [cytoplasm]

4713. GPIMTer_no_9_fwd_complex_formation
   PAS_chr4_0451_folding [endoplasmic reticulum membrane] -> GPIMTer_no_9_fwd_complex [cytoplasm]

4714. H5MTer_no_9_fwd_complex_formation
   PAS_chr4_0451_folding [endoplasmic reticulum membrane] -> H5MTer_no_9_fwd_complex [cytoplasm]

4715. H6MTer_no_10_fwd_complex_formation
   PAS_chr4_0451_folding [endoplasmic reticulum membrane] -> H6MTer_no_10_fwd_complex [cytoplasm]

4716. H6MTer_no_10_rvs_complex_formation
   PAS_chr4_0451_folding [endoplasmic reticulum membrane] -> H6MTer_no_10_rvs_complex [cytoplasm]

4717. PAS_chr4_0465_Post_translation_PSTA_sec_BIP_NEFS_complex
   12 H2O [cytoplasm] + 12 ATP [cytoplasm] + PAS_chr4_0465_translocate_3 [cytoplasm] -> 12 H+ [cytoplasm] + 12 Phosphate [cytoplasm] + 12 ADP [cytoplasm] + PAS_chr4_0465 [endoplasmic reticulum]

4718. PAS_chr4_0465_Signal peptidase
   H2O [cytoplasm] + PAS_chr4_0465_translocate_3 [cytoplasm] -> PAS_chr4_0465 [endoplasmic reticulum] + PAS_chr4_0465_sp [endoplasmic reticulum]

4719. PAS_chr4_0465_export sp to cytosol
   PAS_chr4_0465_sp [endoplasmic reticulum] -> PAS_chr4_0465_sp [cytoplasm]

4720. PAS chr4 0465 M9 ERADM sec Sbh1p Sss1p Ssh1p Cdc48p Ubx2p Ufd1p Npl4p complex
   8 Ubiquitin_for_Transfer [cytoplasm] + PAS_chr4_0465_M9_misf_G5 [endoplasmic reticulum] -> 8 Ubiquitin [cytoplasm] + PAS_chr4_0465_M9_misf_G6 [cytoplasm]

4721. PAS chr4 0465 M9 ERAD sec Dsk2p Rad23p Png1p Uba1p complex
   PAS_chr4_0465_M9_misf_G6 [cytoplasm] -> 4 N-Acetyl-D-glucosamine 1-phosphate [cytoplasm] + 14 D-Mannose [endoplasmic reticulum] + PAS_chr4_0465_misfolding [cytoplasm]

4722. PAS_chr4_0465_M8_COPII_common_ERGLA_Sec12p_Sar1p_Sec23p_Sec24p_Erv29p COPII formation
   PAS_chr4_0465_M8_COP_coated [endoplasmic reticulum] -> PAS_chr4_0465_M8_COP_coated [cytoplasm]

4723. PAS_chr4_0465_M8_COPII_common_ERGLA_Ypt1p_Uso1p_bug1p_Bet3p_Bet5p_Trs20p_Trs23p_Trs31p_Trs33p COPII fusion
   H2O [cytoplasm] + GTP [cytoplasm] + PAS_chr4_0465_M8_COP_coated [cytoplasm] -> H+ [cytoplasm] + Phosphate [cytoplasm] + GDP [cytoplasm] + PAS_chr4_0465_M8 [Golgi]

4724. PAS chr4 0465 M8 GNG G4 mature GLER COPI formation Arf1p Gea2p Rer1p Erd2p Cop1p Sec26p Sec27p Sec21p Ret2p Sec28p Ret3p
   2 H2O [cytoplasm] + 2 GTP [cytoplasm] + PAS_chr4_0465_M8_GNG_G4_mature [Golgi] -> 2 H+ [cytoplasm] + 2 Phosphate [cytoplasm] + 2 GDP [cytoplasm] + PAS_chr4_0465_M8_GNG_G4_mature_COPI_G1 [cytoplasm]

4725. PAS chr4 0465 M8 GNG G4 mature GLER COPI uncoating and fission Rer1p Ret2p Cop1p Sec27p Sec21p Bet1p
   PAS_chr4_0465_M8_GNG_G4_mature_COPI_G1 [cytoplasm] -> PAS_chr4_0465_mature [endoplasmic reticulum]

4726. PAS_chr4_0465_M8_GNG_G4_mature_GLER3_final demand
   PAS_chr4_0465_mature [endoplasmic reticulum] -> PAS_chr4_0465_folding [endoplasmic reticulum membrane]

4727. CER9MET16_no_1_fwd_complex_formation
   PAS_chr4_0465_folding [endoplasmic reticulum membrane] -> CER9MET16_no_1_fwd_complex [cytoplasm]

4728. CER9MET18_no_1_fwd_complex_formation
   PAS_chr4_0465_folding [endoplasmic reticulum membrane] -> CER9MET18_no_1_fwd_complex [cytoplasm]

4729. PAS_chr4_0471_Post_translation_PSTA_sec_BIP_NEFS_complex
   13 H2O [cytoplasm] + 13 ATP [cytoplasm] + PAS_chr4_0471_translocate_3 [cytoplasm] -> 13 H+ [cytoplasm] + 13 Phosphate [cytoplasm] + 13 ADP [cytoplasm] + PAS_chr4_0471 [endoplasmic reticulum]

4730. PAS_chr4_0471_Signal peptidase
   H2O [cytoplasm] + PAS_chr4_0471_translocate_3 [cytoplasm] -> PAS_chr4_0471 [endoplasmic reticulum] + PAS_chr4_0471_sp [endoplasmic reticulum]

4731. PAS_chr4_0471_export sp to cytosol
   PAS_chr4_0471_sp [endoplasmic reticulum] -> PAS_chr4_0471_sp [cytoplasm]

4732. PAS chr4 0471 M9 ERADM sec Sbh1p Sss1p Ssh1p Cdc48p Ubx2p Ufd1p Npl4p complex
   8 Ubiquitin_for_Transfer [cytoplasm] + PAS_chr4_0471_M9_misf_G5 [endoplasmic reticulum] -> 8 Ubiquitin [cytoplasm] + PAS_chr4_0471_M9_misf_G6 [cytoplasm]

4733. PAS chr4 0471 M9 ERAD sec Dsk2p Rad23p Png1p Uba1p complex
   PAS_chr4_0471_M9_misf_G6 [cytoplasm] -> 2 N-Acetyl-D-glucosamine 1-phosphate [cytoplasm] + 7 D-Mannose [endoplasmic reticulum] + PAS_chr4_0471_misfolding [cytoplasm]

4734. PAS_chr4_0471_M8_COPII_common_ERGLA_Sec12p_Sar1p_Sec23p_Sec24p_Erv29p COPII formation
   PAS_chr4_0471_M8_COP_coated [endoplasmic reticulum] -> PAS_chr4_0471_M8_COP_coated [cytoplasm]

4735. PAS_chr4_0471_M8_COPII_common_ERGLA_Ypt1p_Uso1p_bug1p_Bet3p_Bet5p_Trs20p_Trs23p_Trs31p_Trs33p COPII fusion
   H2O [cytoplasm] + GTP [cytoplasm] + PAS_chr4_0471_M8_COP_coated [cytoplasm] -> H+ [cytoplasm] + Phosphate [cytoplasm] + GDP [cytoplasm] + PAS_chr4_0471_M8 [Golgi]

4736. PAS chr4 0471 M8 GNG G4 mature GLER COPI formation Arf1p Gea2p Rer1p Erd2p Cop1p Sec26p Sec27p Sec21p Ret2p Sec28p Ret3p
   2 H2O [cytoplasm] + 2 GTP [cytoplasm] + PAS_chr4_0471_M8_GNG_G4_mature [Golgi] -> 2 H+ [cytoplasm] + 2 Phosphate [cytoplasm] + 2 GDP [cytoplasm] + PAS_chr4_0471_M8_GNG_G4_mature_COPI_G1 [cytoplasm]

4737. PAS chr4 0471 M8 GNG G4 mature GLER COPI uncoating and fission Rer1p Ret2p Cop1p Sec27p Sec21p Bet1p
   PAS_chr4_0471_M8_GNG_G4_mature_COPI_G1 [cytoplasm] -> PAS_chr4_0471_mature [endoplasmic reticulum]

4738. PAS_chr4_0471_M8_GNG_G4_mature_GLER3_final demand
   PAS_chr4_0471_mature [endoplasmic reticulum] -> PAS_chr4_0471_folding [endoplasmic reticulum membrane]

4739. BMTer_no_9_fwd_complex_formation
   PAS_chr4_0471_folding [endoplasmic reticulum membrane] -> BMTer_no_9_fwd_complex [cytoplasm]

4740. GPIMTer_no_8_fwd_complex_formation
   PAS_chr4_0471_folding [endoplasmic reticulum membrane] -> GPIMTer_no_8_fwd_complex [cytoplasm]

4741. H5MTer_no_8_fwd_complex_formation
   PAS_chr4_0471_folding [endoplasmic reticulum membrane] -> H5MTer_no_8_fwd_complex [cytoplasm]

4742. H6MTer_no_9_fwd_complex_formation
   PAS_chr4_0471_folding [endoplasmic reticulum membrane] -> H6MTer_no_9_fwd_complex [cytoplasm]

4743. H6MTer_no_9_rvs_complex_formation
   PAS_chr4_0471_folding [endoplasmic reticulum membrane] -> H6MTer_no_9_rvs_complex [cytoplasm]

4744. Importing PAS_chr4_0477 into m
   PAS_chr4_0477_peptide [cytoplasm] -> PAS_chr4_0477_peptide [mitochondrion]

4745. export PAS_chr4_0477 subunit from m
   PAS_chr4_0477_subunit [mitochondrion] -> PAS_chr4_0477_subunit [cytoplasm]

4746. PAS_chr4_0488_Post_translation_PSTA_sec_BIP_NEFS_complex
   7 H2O [cytoplasm] + 7 ATP [cytoplasm] + PAS_chr4_0488_translocate_3 [cytoplasm] -> 7 H+ [cytoplasm] + 7 Phosphate [cytoplasm] + 7 ADP [cytoplasm] + PAS_chr4_0488 [endoplasmic reticulum]

4747. PAS_chr4_0488_Signal peptidase
   H2O [cytoplasm] + PAS_chr4_0488_translocate_3 [cytoplasm] -> PAS_chr4_0488 [endoplasmic reticulum] + PAS_chr4_0488_sp [endoplasmic reticulum]

4748. PAS_chr4_0488_export sp to cytosol
   PAS_chr4_0488_sp [endoplasmic reticulum] -> PAS_chr4_0488_sp [cytoplasm]

4749. PAS_chr4_0488_M9_Survaliancecplx formation of misfoled protein_Yos9p_Hrd1p_Hrd3p
   8 Ubiquitin_for_Transfer [cytoplasm] + PAS_chr4_0488_M9_misf_G5 [endoplasmic reticulum] -> 8 Ubiquitin [cytoplasm] + PAS_chr4_0488_M9_misf_G6 [cytoplasm]

4750. PAS chr4 0488 M9 ERAD sec Dsk2p Rad23p Png1p Uba1p complex
   PAS_chr4_0488_M9_misf_G6 [cytoplasm] -> 2 N-Acetyl-D-glucosamine 1-phosphate [cytoplasm] + 7 D-Mannose [endoplasmic reticulum] + PAS_chr4_0488_misfolding [cytoplasm]

4751. PAS_chr4_0488_M8_COPII_common_ERGLA_Sec12p_Sar1p_Sec23p_Sec24p_Erv29p COPII formation
   PAS_chr4_0488_M8_COP_coated [endoplasmic reticulum] -> PAS_chr4_0488_M8_COP_coated [cytoplasm]

4752. PAS_chr4_0488_M8_COPII_common_ERGLA_Ypt1p_Uso1p_bug1p_Bet3p_Bet5p_Trs20p_Trs23p_Trs31p_Trs33p COPII fusion
   H2O [cytoplasm] + GTP [cytoplasm] + PAS_chr4_0488_M8_COP_coated [cytoplasm] -> H+ [cytoplasm] + Phosphate [cytoplasm] + GDP [cytoplasm] + PAS_chr4_0488_M8 [Golgi]

4753. PAS chr4 0488 M8 GNG G4 mature transportFromGolgiToOthercompartment
   PAS_chr4_0488_M8_GNG_G4_mature [Golgi] -> PAS_chr4_0488_folding [mitochondrion]

4754. PIt5m_no_1_fwd_complex_formation
   PAS_chr4_0488_folding [mitochondrion] -> PIt5m_no_1_fwd_complex [cytoplasm]

4755. PIt5m_no_1_rvs_complex_formation
   PAS_chr4_0488_folding [mitochondrion] -> PIt5m_no_1_rvs_complex [cytoplasm]

4756. PAS_chr4_0508_Post_translation_PSTA_sec_BIP_NEFS_complex
   16 H2O [cytoplasm] + 16 ATP [cytoplasm] + PAS_chr4_0508_translocate_3 [cytoplasm] -> 16 H+ [cytoplasm] + 16 Phosphate [cytoplasm] + 16 ADP [cytoplasm] + PAS_chr4_0508 [endoplasmic reticulum]

4757. PAS_chr4_0508_Signal peptidase
   H2O [cytoplasm] + PAS_chr4_0508_translocate_3 [cytoplasm] -> PAS_chr4_0508 [endoplasmic reticulum] + PAS_chr4_0508_sp [endoplasmic reticulum]

4758. PAS_chr4_0508_export sp to cytosol
   PAS_chr4_0508_sp [endoplasmic reticulum] -> PAS_chr4_0508_sp [cytoplasm]

4759. PAS_chr4_0508_M9_Survaliancecplx formation of misfoled protein_Yos9p_Hrd1p_Hrd3p
   8 Ubiquitin_for_Transfer [cytoplasm] + PAS_chr4_0508_M9_misf_G5 [endoplasmic reticulum] -> 8 Ubiquitin [cytoplasm] + PAS_chr4_0508_M9_misf_G6 [cytoplasm]

4760. PAS chr4 0508 M9 ERAD sec Dsk2p Rad23p Png1p Uba1p complex
   PAS_chr4_0508_M9_misf_G6 [cytoplasm] -> 12 N-Acetyl-D-glucosamine 1-phosphate [cytoplasm] + 42 D-Mannose [endoplasmic reticulum] + PAS_chr4_0508_misfolding [cytoplasm]

4761. PAS_chr4_0508_M8_COPII_common_ERGLA_Sec12p_Sar1p_Sec23p_Sec24p_Erv29p COPII formation
   PAS_chr4_0508_M8_COP_coated [endoplasmic reticulum] -> PAS_chr4_0508_M8_COP_coated [cytoplasm]

4762. PAS_chr4_0508_M8_COPII_common_ERGLA_Ypt1p_Uso1p_bug1p_Bet3p_Bet5p_Trs20p_Trs23p_Trs31p_Trs33p COPII fusion
   H2O [cytoplasm] + GTP [cytoplasm] + PAS_chr4_0508_M8_COP_coated [cytoplasm] -> H+ [cytoplasm] + Phosphate [cytoplasm] + GDP [cytoplasm] + PAS_chr4_0508_M8 [Golgi]

4763. PAS chr4 0508 M8 GNG G4 mature LDSV Arf1p Sec3p Sec5p Sec6p Sec8p Sec10p Sec15p Exo70p Exo84p Sec4p Chc1p Clc1p
   H2O [cytoplasm] + GTP [cytoplasm] + PAS_chr4_0508_M8_GNG_G4_mature [Golgi] -> H+ [cytoplasm] + Phosphate [cytoplasm] + GDP [cytoplasm] + PAS_chr4_0508_folding [cell envelope]

4764. 16GS_no_1_fwd_complex_formation
   PAS_chr4_0508_folding [cell envelope] -> 16GS_no_1_fwd_complex [cytoplasm]

4765. Importing PAS_chr4_0511 into m
   PAS_chr4_0511_peptide [cytoplasm] -> PAS_chr4_0511_peptide [mitochondrion]

4766. export PAS_chr4_0511 subunit from m
   PAS_chr4_0511_subunit [mitochondrion] -> PAS_chr4_0511_subunit [cytoplasm]

4767. PAS_chr4_0514_Post_translation_PSTA_sec_BIP_NEFS_complex
   13 H2O [cytoplasm] + 13 ATP [cytoplasm] + PAS_chr4_0514_translocate_3 [cytoplasm] -> 13 H+ [cytoplasm] + 13 Phosphate [cytoplasm] + 13 ADP [cytoplasm] + PAS_chr4_0514 [endoplasmic reticulum]

4768. PAS_chr4_0514_Signal peptidase
   H2O [cytoplasm] + PAS_chr4_0514_translocate_3 [cytoplasm] -> PAS_chr4_0514 [endoplasmic reticulum] + PAS_chr4_0514_sp [endoplasmic reticulum]

4769. PAS_chr4_0514_export sp to cytosol
   PAS_chr4_0514_sp [endoplasmic reticulum] -> PAS_chr4_0514_sp [cytoplasm]

4770. PAS_chr4_0514_M9_Survaliancecplx formation of misfoled protein_Yos9p_Hrd1p_Hrd3p
   8 Ubiquitin_for_Transfer [cytoplasm] + PAS_chr4_0514_M9_misf_G5 [endoplasmic reticulum] -> 8 Ubiquitin [cytoplasm] + PAS_chr4_0514_M9_misf_G6 [cytoplasm]

4771. PAS chr4 0514 M9 ERAD sec Dsk2p Rad23p Png1p Uba1p complex
   PAS_chr4_0514_M9_misf_G6 [cytoplasm] -> 4 N-Acetyl-D-glucosamine 1-phosphate [cytoplasm] + 14 D-Mannose [endoplasmic reticulum] + PAS_chr4_0514_misfolding [cytoplasm]

4772. PAS_chr4_0514_M8_COPII_common_ERGLA_Sec12p_Sar1p_Sec23p_Sec24p_Erv29p COPII formation
   PAS_chr4_0514_M8_COP_coated [endoplasmic reticulum] -> PAS_chr4_0514_M8_COP_coated [cytoplasm]

4773. PAS_chr4_0514_M8_COPII_common_ERGLA_Ypt1p_Uso1p_bug1p_Bet3p_Bet5p_Trs20p_Trs23p_Trs31p_Trs33p COPII fusion
   H2O [cytoplasm] + GTP [cytoplasm] + PAS_chr4_0514_M8_COP_coated [cytoplasm] -> H+ [cytoplasm] + Phosphate [cytoplasm] + GDP [cytoplasm] + PAS_chr4_0514_M8 [Golgi]

4774. PAS chr4 0514 M8 GNG G4 mature LDSV Arf1p Sec3p Sec5p Sec6p Sec8p Sec10p Sec15p Exo70p Exo84p Sec4p Chc1p Clc1p
   H2O [cytoplasm] + GTP [cytoplasm] + PAS_chr4_0514_M8_GNG_G4_mature [Golgi] -> H+ [cytoplasm] + Phosphate [cytoplasm] + GDP [cytoplasm] + PAS_chr4_0514_folding [cell envelope]

4775. ADEt2_no_2_fwd_complex_formation
   PAS_chr4_0514_folding [cell envelope] -> ADEt2_no_2_fwd_complex [cytoplasm]

4776. CSNt2_no_2_fwd_complex_formation
   PAS_chr4_0514_folding [cell envelope] -> CSNt2_no_2_fwd_complex [cytoplasm]

4777. GUAt2r_no_2_fwd_complex_formation
   PAS_chr4_0514_folding [cell envelope] -> GUAt2r_no_2_fwd_complex [cytoplasm]

4778. GUAt2r_no_2_rvs_complex_formation
   PAS_chr4_0514_folding [cell envelope] -> GUAt2r_no_2_rvs_complex [cytoplasm]

4779. Importing PAS_chr4_0535 into m
   PAS_chr4_0535_peptide [cytoplasm] -> PAS_chr4_0535_peptide [mitochondrion]

4780. export PAS_chr4_0535 subunit from m
   PAS_chr4_0535_subunit [mitochondrion] -> PAS_chr4_0535_subunit [cytoplasm]

4781. PAS_chr4_0544 Signal peptidase
   H2O [cytoplasm] + PAS_chr4_0544_translocate_3 [cytoplasm] -> PAS_chr4_0544 [endoplasmic reticulum] + PAS_chr4_0544_sp [endoplasmic reticulum]

4782. PAS_chr4_0544_export sp to cytosol
   PAS_chr4_0544_sp [endoplasmic reticulum] -> PAS_chr4_0544_sp [cytoplasm]

4783. PAS chr4 0544 M9 ERADM sec Sbh1p Sss1p Ssh1p Cdc48p Ubx2p Ufd1p Npl4p complex
   8 Ubiquitin_for_Transfer [cytoplasm] + PAS_chr4_0544_M9_misf_G5 [endoplasmic reticulum] -> 8 Ubiquitin [cytoplasm] + PAS_chr4_0544_M9_misf_G6 [cytoplasm]

4784. PAS chr4 0544 M9 ERAD sec Dsk2p Rad23p Png1p Uba1p complex
   PAS_chr4_0544_M9_misf_G6 [cytoplasm] -> 2 N-Acetyl-D-glucosamine 1-phosphate [cytoplasm] + 7 D-Mannose [endoplasmic reticulum] + PAS_chr4_0544_misfolding [cytoplasm]

4785. PAS_chr4_0544_M8_COPII_common_ERGLA_Sec12p_Sar1p_Sec23p_Sec24p_Erv29p COPII formation
   PAS_chr4_0544_M8_COP_coated [endoplasmic reticulum] -> PAS_chr4_0544_M8_COP_coated [cytoplasm]

4786. PAS_chr4_0544_M8_COPII_common_ERGLA_Ypt1p_Uso1p_bug1p_Bet3p_Bet5p_Trs20p_Trs23p_Trs31p_Trs33p COPII fusion
   H2O [cytoplasm] + GTP [cytoplasm] + PAS_chr4_0544_M8_COP_coated [cytoplasm] -> H+ [cytoplasm] + Phosphate [cytoplasm] + GDP [cytoplasm] + PAS_chr4_0544_M8 [Golgi]

4787. PAS chr4 0544 M8 GNG G4 mature GLER COPI formation Arf1p Gea2p Rer1p Erd2p Cop1p Sec26p Sec27p Sec21p Ret2p Sec28p Ret3p
   2 H2O [cytoplasm] + 2 GTP [cytoplasm] + PAS_chr4_0544_M8_GNG_G4_mature [Golgi] -> 2 H+ [cytoplasm] + 2 Phosphate [cytoplasm] + 2 GDP [cytoplasm] + PAS_chr4_0544_M8_GNG_G4_mature_COPI_G1 [cytoplasm]

4788. PAS chr4 0544 M8 GNG G4 mature GLER COPI uncoating and fission Rer1p Ret2p Cop1p Sec27p Sec21p Bet1p
   PAS_chr4_0544_M8_GNG_G4_mature_COPI_G1 [cytoplasm] -> PAS_chr4_0544_mature [endoplasmic reticulum]

4789. PAS_chr4_0544_M8_GNG_G4_mature_GLER3_final demand
   PAS_chr4_0544_mature [endoplasmic reticulum] -> PAS_chr4_0544_folding [endoplasmic reticulum membrane]

4790. DOLPMT3_no_1_fwd_complex_formation
   PAS_chr4_0544_folding [endoplasmic reticulum membrane] -> DOLPMT3_no_1_fwd_complex [cytoplasm]

4791. PAS_chr4_0579_Post_translation_PSTA_sec_BIP_NEFS_complex
   14 H2O [cytoplasm] + 14 ATP [cytoplasm] + PAS_chr4_0579_translocate_3 [cytoplasm] -> 14 H+ [cytoplasm] + 14 Phosphate [cytoplasm] + 14 ADP [cytoplasm] + PAS_chr4_0579 [endoplasmic reticulum]

4792. PAS_chr4_0579_Signal peptidase
   H2O [cytoplasm] + PAS_chr4_0579_translocate_3 [cytoplasm] -> PAS_chr4_0579 [endoplasmic reticulum] + PAS_chr4_0579_sp [endoplasmic reticulum]

4793. PAS_chr4_0579_export sp to cytosol
   PAS_chr4_0579_sp [endoplasmic reticulum] -> PAS_chr4_0579_sp [cytoplasm]

4794. PAS_chr4_0579_M9_Survaliancecplx formation of misfoled protein_Yos9p_Hrd1p_Hrd3p
   8 Ubiquitin_for_Transfer [cytoplasm] + PAS_chr4_0579_M9_misf_G5 [endoplasmic reticulum] -> 8 Ubiquitin [cytoplasm] + PAS_chr4_0579_M9_misf_G6 [cytoplasm]

4795. PAS chr4 0579 M9 ERAD sec Dsk2p Rad23p Png1p Uba1p complex
   PAS_chr4_0579_M9_misf_G6 [cytoplasm] -> 2 N-Acetyl-D-glucosamine 1-phosphate [cytoplasm] + 7 D-Mannose [endoplasmic reticulum] + PAS_chr4_0579_misfolding [cytoplasm]

4796. PAS_chr4_0579_M8_COPII_common_ERGLA_Sec12p_Sar1p_Sec23p_Sec24p_Erv29p COPII formation
   PAS_chr4_0579_M8_COP_coated [endoplasmic reticulum] -> PAS_chr4_0579_M8_COP_coated [cytoplasm]

4797. PAS_chr4_0579_M8_COPII_common_ERGLA_Ypt1p_Uso1p_Bet3p_Bet5p_Trs20p_Trs23p_Trs31p_Trs33p COPII fusion
   H2O [cytoplasm] + GTP [cytoplasm] + PAS_chr4_0579_M8_COP_coated [cytoplasm] -> H+ [cytoplasm] + Phosphate [cytoplasm] + GDP [cytoplasm] + PAS_chr4_0579_M8 [Golgi]

Subsystem: Transport